Pseudomonas_E_iridis_S37_bc32__testmultiplegenomes_RAST_fbamodel_SEED_model (TheMEMOLab/SalmonMicrobialGenomeAtlas_SMGA): Exchange and demand reactions
Organism: an organism or community that the file does not name
140 reactions.

Boundary reactions, extracellular_0, both ways: H+; Fumarate; Nitrite; Ornithine; Urea; Succinate; 4-Hydroxybenzoate; L-methionine R-oxide; Pb; Xylose; PPi; Salicin; L-Proline; Na+; Cd2+; Cbl; Inosine; GLUM; D-Fructose; L-Glutamate; Ubiquinone-8; Ubiquinol-8; Cytidine; Ca2+; Cu2+; Glycerol-3-phosphate; L-Leucine; Thymidine; D-Mannitol; Cys-Gly; (R)-3-Hydroxybutanoate; NH3; L-Arginine; Ni2+; hexanesulfonate; Malonate; Maltose; K+; Nicotinamide ribonucleotide; Glycerol; Phosphate; GABA; L-Methionine; Citrate; Deoxyadenosine; Zn2+; fe3; Uridine; Palmitate; L-Histidine; Sucrose; ethanesulfonate; Dulcose; Spermidine; L-Serine; D-Methionine; L-Aspartate; N-Acetyl-D-glucosamine; L-Lysine; Ursin; Putrescine; XAN; Allantoin; L-Arabinose; Amylotriose; Sorbitol; Heme; Cytosine; D-Galactonate; Mg; D-Mannose; Thiamin; Fe2+; Acetoacetate; Butyrate; L-Lactate; Isethionate; butanesulfonate; BET; L-Tryptophan; Sulfate; Co2+; Myristic acid; D-Glucarate; Phosphonate; Guanosine; L-Methionine S-oxide; 2-Oxoglutarate; Hg2+; Aminoethanol; D-Malate; D-Glucose; Nitrate; Carnitine; TRHL; D-Ribose; Sulfoacetate; H2S2O3; Maltohexaose; L-Tyrosine; L-Isoleucine; O2; Vitamin B12; Choline; methanesulfonate; Uracil; L-Glutamine; L-Valine; ocdca; Methanol; L-Phenylalanine; L-Malate; Adenine; L-Cystine; Calomide; Ala-Ala; LITHIUM ION; Arsenite; Enterobactin; Fe-enterochlin; CO2; Methane; H2; H2O; L-Cysteine; S-Adenosyl-L-methionine; Riboflavin; L-Asparagine; Folate; Pyridoxal; BIOT; PAN; L-Threonine; L-Alanine; Niacin; Glycine; Cl-; Mn2+.

Boundary reactions, cytosol_0, both ways: S-Adenosyl-4-methylthio-2-oxobutanoate; Biomass.